One subsystem of EMBL GEMs Prevotella nigrescens ATCC 33563, a genome-scale metabolic model of Prevotella nigrescens ATCC 33563: 5 reactions and 5 genes.
The model file names no subsystems; reactions are grouped by the subsystem or pathway that their identifiers have in BiGG, VMH, KEGG or MetaCyc, so a group may be only a fragment of its pathway.

- L-Glutamine + H2O -> L-Glutamate + Ammonium in the periplasm. Glutaminase (EC 6.3.5.5), encoded by WP_004363738.1 or J5A59_RS07370 [WP_004365679_1].
- ATP + L-Glutamate + Ammonium -> ADP + L-Glutamine + H+ + Phosphate in the cytosol. Glutamine synthetase (EC 6.3.1.2), encoded by WP_004367289.1.
- L-Glutamine + H2O -> L-Glutamate + Ammonium in the cytosol. Glutaminase (EC 6.3.5.5), encoded by WP_004363738.1 or WP_004366176.1.
- L-Glutamate + H2O + NAD+ -> 2-Oxoglutarate + H+ + NADH + Ammonium in the cytosol. Glutamate dehydrogenase  NAD (EC 1.4.1.4), encoded by gdhA [WP_004362885_1].
- L-Glutamate + H2O + NADP+ <-> 2-Oxoglutarate + H+ + NADPH + Ammonium in the cytosol. Glutamate dehydrogenase (NADP) (EC 1.4.1.4), encoded by gdhA [WP_004362885_1].

Genes: WP_004367289.1, gdhA, WP_004363738.1, WP_004366176.1, J5A59_RS07370

Subsystem: Glutamate metabolism